ROS DETOXIFICATION in an organism or community that the file does not name
Subsystem of AUG15_reduced_model_CF_WT_P4_Bio143 (LewisLabUCSD/iCHO3K), a genome-scale metabolic model of an organism or community that the file does not name. It holds 3 reactions and 2 genes.

1. hydrogen-peroxide:hydrogen-peroxide oxidoreductase EC:1.11.1.6 (CAT), EC 1.11.1.21
   2 hydrogen peroxide => 2 h2o + o2  (cytosol)
   Genes: Cat

2. catalase (CATm), EC 1.11.1.21, 1.11.1.6
   2 hydrogen peroxide => 2 h2o + o2  (mitochondrion)
   Genes: Cat

3. superoxide dismutase (SPODMm), EC 1.15.1.1
   2 H+ + 2 superoxide anion => o2 + hydrogen peroxide  (mitochondrion)
   Genes: Sod2